Lipopolysaccharide biosynthesis in Aeromonas caviae Ae398
Subsystem of AGORA2 Aeromonas caviae Ae398, a genome-scale metabolic model of Aeromonas caviae Ae398, version 2.01. It holds 30 reactions and 20 genes.

1. 3-deoxy-D-manno-octulosonic-acid 8-phosphate synthease, reversible (KDOPSr), EC 2.5.1.55
   D-Arabinose 5-phosphate + H2O + Phosphoenolpyruvate <-> 3-Deoxy-D-manno-octulosonate 8-phosphate + phosphate  (cytosol)
   Genes: g.3542.peg.767

2. 3-deoxy-manno-octulosonate-8-phosphatase (KDOPP), EC 3.1.3.45
   H2O + 3-Deoxy-D-manno-octulosonate 8-phosphate -> 3-Deoxy-D-manno-2-octulosonate + phosphate  (cytosol)
   Genes: g.3542.peg.3402

3. 3-deoxy-manno-octulosonate cytidylyltransferase (KDOCT2), EC 2.7.7.38
   CTP + 3-Deoxy-D-manno-2-octulosonate -> CMP-3-deoxy-D-manno-octulosonate + Diphosphate  (cytosol)
   Genes: g.3542.peg.2207 or g.3542.peg.260

4. 3-deoxy-D-manno-octulosonic acid transferase (CDOSKT), EC 2.4.99.13
   CMP-3-deoxy-D-manno-octulosonate + KDO-lipid IV(A) <-> CMP + H+ + KDO(2)-lipid IV(A)  (cytosol)
   Genes: g.3542.peg.3161

5. Endotoxin Synthesis (lauroyl transferase) (EDTXS1), EC 2.3.1.-
   Dodecanoyl-ACP (n-C12:0ACP) + KDO(2)-lipid IV(A) -> acyl carrier protein + KDO(2)-lipid IV(A) with laurate  (cytosol)
   Genes: g.3542.peg.3203

6. Endotoxin Synthesis (myristoyl transferase) (EDTXS2), EC 2.3.1.-
   KDO(2)-lipid IV(A) with laurate + Myristoyl-ACP (n-C14:0ACP) -> acyl carrier protein + KDO(2)-lipid (A)  (cytosol)
   Genes: g.3542.peg.1222 or g.3542.peg.1472

7. heptosyltransferase I (LPS core synthesis) (HEPT1), EC 2.4.1.-
   ADP-L-glycero-D-manno-heptose + KDO(2)-lipid (A) -> ADP + H+ + heptosyl-kdo2-lipidA  (cytosol)
   Genes: g.3542.peg.1000

8. heptosyltransferase II (LPS core synthesis) (HEPT2), EC 2.4.1.-
   ADP-L-glycero-D-manno-heptose + heptosyl-kdo2-lipidA -> ADP + H+ + heptosyl-heptosyl-kdo2-lipidA  (cytosol)
   Genes: g.3542.peg.3717 or g.3542.peg.3016 or g.3542.peg.3923

9. LPS heptose kinase I (LPS core synthesis) (HEPK1), EC 2.7.1.166
   ATP + heptosyl-heptosyl-kdo2-lipidA -> ADP + H+ + phospho-heptosyl-heptosyl-kdo2-lipidA  (cytosol)

10. heptosyltransferase III (LPS core synthesis) (HEPT3), EC 2.4.1.-
   ADP-L-glycero-D-manno-heptose + phospho-heptosyl-heptosyl-kdo2-lipidA -> ADP + H+ + heptosyl-phospho-heptosyl-heptosyl-kdo2-lipidA  (cytosol)

11. LPS heptose kinase II (LPS core synthesis) (HEPK2), EC 2.7.1.167
   ATP + heptosyl-phospho-heptosyl-heptosyl-kdo2-lipidA -> ADP + H+ + phospho-heptosyl-phospho-heptosyl-heptosyl-kdo2-lipidA  (cytosol)

12. 3-deoxy-D-manno-octulosonic acid transferase III (LPS core biosynthesis) (MOAT3C), EC 2.4.99.12
   CMP-3-deoxy-D-manno-octulosonate + phospho-heptosyl-phospho-heptosyl-heptosyl-kdo2-lipidA -> CMP + H+ + kdo-phospho-heptosyl-phospho-heptosyl-heptosyl-kdo2-lipidA  (cytosol)

13. rhamnosyltransferase I (LPS core biosynthesis) (RHAT1), EC 2.4.1.-
   dTDP-L-rhamnose + kdo-phospho-heptosyl-phospho-heptosyl-heptosyl-kdo2-lipidA -> dTDP + H+ + inner core oligosaccharide lipid A (E coli)  (cytosol)

14. glucosyltransferase I (LPS core synthesis) (GLCTR1), EC 2.4.1.-
   inner core oligosaccharide lipid A (E coli) + UDPglucose -> glucosyl-inner core oligosaccharide lipid A + H+ + UDP  (cytosol)

15. galactosyltransferase I (LPS core synthesis) (GALT1), EC 2.4.1.-
   glucosyl-inner core oligosaccharide lipid A + UDPglucose -> galactosyl-glucosyl-inner core oligosaccharide lipid A + H+ + UDP  (cytosol)

16. glucosyltransferase II (LPS core synthesis) (GLCTR2), EC 2.4.1.-
   galactosyl-glucosyl-inner core oligosaccharide lipid A + UDPglucose -> glucosyl-galactosyl-glucosyl-inner core oligosaccharide lipid A + H+ + UDP  (cytosol)

17. glucosyltransferase III (LPS core synthesis) (GLCTR3), EC 2.4.1.-
   glucosyl-galactosyl-glucosyl-inner core oligosaccharide lipid A + UDPglucose -> glucosyl-glucosyl-galactosyl-glucosyl-inner core oligosaccharide lipid A + H+ + UDP  (cytosol)

18. heptosyltransferase IV (LPS core synthesis) (HEPT4), EC 2.4.1.56
   ADP-L-glycero-D-manno-heptose + glucosyl-glucosyl-galactosyl-glucosyl-inner core oligosaccharide lipid A -> ADP + core oligosaccharide lipid A + H+  (cytosol)

19. 3-deoxy-D-manno-octulosonic acid transferase (MOAT), EC 2.4.99.12
   CMP-3-deoxy-D-manno-octulosonate + 2,3,23-Tetrakis(beta-hydroxymyristoyl)-D-glucosaminyl-1,6-beta-D-glucosamine 1,4-bisphosphate -> CMP + H+ + KDO-lipid IV(A)  (cytosol)
   Genes: g.3542.peg.3161

20. sedoheptulose 7-phosphate isomerase (reversible) (S7PIr), EC 5.3.1.-
   Sedoheptulose 7-phosphate <-> D-Glycero-D-manno-heptose 7-phosphate  (cytosol)

21. D-glycero-D-manno-heptose 7-phosphate kinase (GMHEPK), EC 2.7.1.167, 2.7.7.70
   ATP + D-Glycero-D-manno-heptose 7-phosphate -> ADP + D-Glycero-D-manno-heptose 1,7-bisphosphate + H+  (cytosol)

22. D-glycero-D-manno-heptose 1,7-bisphosphate phosphatase (GMHEPPA), EC 3.1.3.82, 3.1.3.83
   D-Glycero-D-manno-heptose 1,7-bisphosphate + H2O -> D-Glycero-D-manno-heptose 1-phosphate + phosphate  (cytosol)
   Genes: g.3542.peg.3462

23. D-glycero-D-manno-hepose 1-phosphate adenyltransferase (GMHEPAT), EC 2.7.1.167, 2.7.7.70
   ATP + D-Glycero-D-manno-heptose 1-phosphate + H+ -> ADP-D-glycero-D-manno-heptose + Diphosphate  (cytosol)

24. ADP-D-glycero-D-manno-heptose epimerase (AGMHE), EC 5.1.3.20
   ADP-D-glycero-D-manno-heptose -> ADP-L-glycero-D-manno-heptose  (cytosol)
   Genes: g.3542.peg.1478

25. dTDP-4-dehydrorhamnose reductase, reversible (TDPDRRr), EC 1.1.1.133
   dTDP-4-dehydro-6-deoxy-L-mannose(2-) + H+ + NADPH <-> dTDP-L-rhamnose + NADP+  (cytosol)
   Genes: g.3542.peg.2870 or g.3542.peg.2870

26. UDP-3-O-acetylglucosamine deacetylase (UHGADA), EC 3.5.1.108
   H2O + UDP-3-O-(3-hydroxytetradecanoyl)-N-acetylglucosamine -> Acetate + UDP-3-O-(3-hydroxytetradecanoyl)-D-glucosamine  (cytosol)
   Genes: g.3542.peg.3721

27. UDP-3-O-(3-hydroxymyristoyl)glucosamine acyltransferase (U23GAAT), EC 2.3.1.191
   (R)-3-Hydroxytetradecanoyl-[acyl-carrier protein] + UDP-3-O-(3-hydroxytetradecanoyl)-D-glucosamine -> acyl carrier protein + H+ + UDP-2,3-bis(3-hydroxytetradecanoyl)glucosamine  (cytosol)
   Genes: g.3542.peg.684

28. Lipid A disaccaride synthase (LPADSS), EC 2.4.1.182
   2,3-Bis(3-hydroxytetradecanoyl)-beta-D-glucosaminyl 1-phosphate + UDP-2,3-bis(3-hydroxytetradecanoyl)glucosamine -> H+ + Lipid A Disaccharide + UDP  (cytosol)
   Genes: g.3542.peg.354

29. Tetraacyldisaccharide 4kinase (TDSK), EC 2.7.1.130
   ATP + Lipid A Disaccharide -> ADP + H+ + 2,3,23-Tetrakis(beta-hydroxymyristoyl)-D-glucosaminyl-1,6-beta-D-glucosamine 1,4-bisphosphate  (cytosol)
   Genes: g.3542.peg.2998

30. UDP-sugar hydrolase (USHD), EC 3.6.1.45
   H2O + UDP-2,3-bis(3-hydroxytetradecanoyl)glucosamine -> 2 H+ + 2,3-Bis(3-hydroxytetradecanoyl)-beta-D-glucosaminyl 1-phosphate + UMP  (cytosol)
   Genes: g.3542.peg.2219